De Novo Triacylglycerol Biosynthesis TG(18:3(6Z,9Z,12Z)/20:0/20:2(11Z,14Z)) (SMP0066918, PW067928)

Organism: Mus musculus
Category: Metabolic

Steps:
1. NADH + Dihydroxyacetone phosphate + Hydrogen Ion => NAD + Glycerol 3-phosphate; catalyst: Glycerol-3-phosphate dehydrogenase [NAD(+)], cytoplasmic (Gpd1)
2. gamma-Linolenoyl-CoA + Glycerol 3-phosphate => Coenzyme A + LPA(18:3(6Z,9Z,12Z)/0:0); catalyst: Glycerol-3-phosphate acyltransferase 1, mitochondrial (Gpam)
3. Transport: LPA(18:3(6Z,9Z,12Z)/0:0) [Mitochondrial Outer Membrane] => LPA(18:3(6Z,9Z,12Z)/0:0) [Endoplasmic Reticulum Membrane]
4. Eicosanoyl-CoA + LPA(18:3(6Z,9Z,12Z)/0:0) => Coenzyme A + PA(18:3(6Z,9Z,12Z)/20:0); catalyst: 1-acyl-sn-glycerol-3-phosphate acyltransferase beta (Agpat2)
5. Water + PA(18:3(6Z,9Z,12Z)/20:0) => DG(18:3(6Z,9Z,12Z)/20:0/0:0) + Phosphate; catalyst: Phosphatidate phosphatase LPIN1 (Lpin1)
6. DG(18:3(6Z,9Z,12Z)/20:0/0:0) + Eicosadienoyl-CoA => Coenzyme A + TG(18:3(6Z,9Z,12Z)/20:0/20:2(11Z,14Z)); catalyst: Diacylglycerol O-acyltransferase 1 (Dgat1)

Linked pathways:
Glycolysis via Dihydroxyacetone phosphate

Proteins:
Diacylglycerol O-acyltransferase 1 (Dgat1, Q9Z2A7); Glycerol-3-phosphate acyltransferase 1, mitochondrial (Gpam, Q61586); Phosphatidate phosphatase LPIN1 (Lpin1, Q91ZP3); 1-acyl-sn-glycerol-3-phosphate acyltransferase beta (Agpat2, Q8K3K7); Glycerol-3-phosphate dehydrogenase [NAD(+)], cytoplasmic (Gpd1, P13707)

Metabolites:
Coenzyme A; DG(18:3(6Z,9Z,12Z)/20:0/0:0); Dihydroxyacetone phosphate; Eicosadienoyl-CoA; Eicosanoyl-CoA; Glycerol 3-phosphate; Hydrogen Ion; LPA(18:3(6Z,9Z,12Z)/0:0); NAD; NADH; PA(18:3(6Z,9Z,12Z)/20:0); Phosphate; TG(18:3(6Z,9Z,12Z)/20:0/20:2(11Z,14Z)); Water; gamma-Linolenoyl-CoA

Summary:
A triglyceride (TG, triacylglycerol, TAG, or triacylglyceride) is an ester derived from glycerol and three fatty acids. Triglycerides are the main constituents of body fat in humans and other animals, as well as vegetable fat. They are also present in the blood to enable the bidirectional transference of adipose fat and blood glucose from the liver, and are a major component of human skin oils (Wikipedia). De novo biosynthesis of triglycerides is also known as the phosphatidic acid pathway, and it is mainly associated with the liver and adipose tissue. All membrane-localized enzymes are coloured dark green in the image. First, dihydroxyacetone phosphate (or glycerone phosphate) from glycolysis is used by the cytosolic enzyme glycerol-3-phosphate dehydrogenase [NAD(+)] to synthesize sn-glycerol 3-phosphate. Second, the mitochondrial outer membrane enzyme glycerol-3-phosphate acyltransferase esterifies an acyl-group to the sn-1 position of sn-glycerol 3-phosphate to form 1-acyl-sn-glycerol 3-phosphate (lysophosphatidic acid or LPA). The next three steps are localized to the endoplasmic reticulum membrane. The enzyme 1-acyl-sn-glycerol-3-phosphate acyltransferase converts LPA into phosphatidic acid (1,2-diacyl-sn-glycerol 3-phosphate) by esterifying an acyl-group to the sn-2 position of the glycerol backbone. Next, magnesium-dependent phosphatidate phosphatase catalyzes the conversion of phosphatidic acid into diacylglycerol. Last, the enzyme diacylglycerol O-acyltransferase synthesizes triacylglycerol from diacylglycerol and a fatty acyl-CoA.